AGORA2 Lachnoclostridium nov ERR2221145: Tryptophan metabolism
Organism: Lachnoclostridium nov ERR2221145
10 reactions and 12 genes.
Reactions are grouped by the subsystem they have in other AGORA2 strains.

1. Acetyl Coenzyme A C-Acetyltransferase, EC 2.3.1.9
   2 Acetyl-CoA <-> Acetoacetyl-CoA + CoA  (cytoplasm)
   Genes: ERR2221145.contigs.RAST.CDS.3957 or ERR2221145.contigs.RAST.CDS.30 or ERR2221145.contigs.RAST.CDS.3957 or ERR2221145.contigs.RAST.CDS.30

2. anthranilate synthase, EC 4.1.3.27
   chorismate + L-glutamine -> anthranilate + L-glutamate + H+ + Pyruvate  (cytoplasm)
   Genes: ERR2221145.contigs.RAST.CDS.2700 and ERR2221145.contigs.RAST.CDS.2699

3. anthranilate phosphoribosyltransferase, EC 2.4.2.18
   anthranilate + 5-Phospho-alpha-D-ribose 1-diphosphate -> Diphosphate + N-(5-Phospho-D-ribosyl)anthranilate  (cytoplasm)
   Genes: ERR2221145.contigs.RAST.CDS.2698

4. phosphoribosylanthranilate isomerase, EC 5.3.1.24
   N-(5-Phospho-D-ribosyl)anthranilate <-> 1-(2-Carboxyphenylamino)-1-deoxy-D-ribulose 5-phosphate  (cytoplasm)
   Genes: ERR2221145.contigs.RAST.CDS.2696 or ERR2221145.contigs.RAST.CDS.538

5. indole-3-glycerol-phosphate synthase, EC 4.1.1.48
   1-(2-Carboxyphenylamino)-1-deoxy-D-ribulose 5-phosphate + H+ -> C-(3-Indolyl)-glycerol 3-phosphate + CO2 + H2O  (cytoplasm)
   Genes: ERR2221145.contigs.RAST.CDS.2697

6. tryptophan synthase (indoleglycerol phosphate), EC 4.2.1.20
   C-(3-Indolyl)-glycerol 3-phosphate + L-serine -> Glyceraldehyde 3-phosphate + H2O + L-tryptophan  (cytoplasm)
   Genes: ERR2221145.contigs.RAST.CDS.2695 and (ERR2221145.contigs.RAST.CDS.3559 or ERR2221145.contigs.RAST.CDS.2694)

7. (1S,2R)-1-C-(indol-3-yl)glycerol 3-phosphate, EC 4.2.1.20
   C-(3-Indolyl)-glycerol 3-phosphate <-> Glyceraldehyde 3-phosphate + Indole  (cytoplasm)
   Genes: (ERR2221145.contigs.RAST.CDS.2694 or ERR2221145.contigs.RAST.CDS.3559) and ERR2221145.contigs.RAST.CDS.2695

8. tryptophan synthase (indole), EC 4.2.1.122, 4.2.1.20
   Indole + L-serine -> H2O + L-tryptophan  (cytoplasm)
   Genes: ERR2221145.contigs.RAST.CDS.2695 and (ERR2221145.contigs.RAST.CDS.3559 or ERR2221145.contigs.RAST.CDS.2694)

9. Tryptophanase (L-tryptophan) irreversible
   H2O + L-tryptophan -> Indole + Ammonium + Pyruvate  (cytoplasm)
   Genes: ERR2221145.contigs.RAST.CDS.4

10. anthranilate synthase 2, EC 4.1.3.27
   chorismate + Ammonium -> anthranilate + H2O + H+ + Pyruvate  (cytoplasm)
   Genes: ERR2221145.contigs.RAST.CDS.2699 and ERR2221145.contigs.RAST.CDS.2700